Pathway: Metabolic pathways - Sporosarcina pasteurii (part 6 of 7)
KEGG pathway spae01100
Organism: Sporosarcina pasteurii (Prokaryotes > Bacteria > Bacilli > Sporosarcina)
Derived from the reference map by orthology, which does not show that the pathway is active here.
Only part of this genome's gene assignments is listed here.

Further reactions:
2,3-Dihydroxytoluene <=> 2-Hydroxy-6-keto-2,4-heptadienoate. 2,3-Dihydroxytoluene + Oxygen <=> 2-Hydroxy-6-keto-2,4-heptadienoate (R04089, EC 1.13.11.2). Catalysed by catechol 2,3-dioxygenase: E2C16_04475; catechol 2,3-dioxygenase: E2C16_12445.
Formate <=> CO2. Formate + NAD+ <=> H+ + CO2 + NADH (R00519, EC 1.17.1.9). Catalysed by formate dehydrogenase major subunit: E2C16_04245.
4-Guanidinobutanamide <=> 4-Guanidinobutanoate. 4-Guanidinobutanamide + H2O <=> 4-Guanidinobutanoate + Ammonia (R03180, EC 3.5.1.4). Catalysed by amidase: E2C16_12060.
D-Arginine <=> 5-Guanidino-2-oxopentanoate. D-Arginine + 2-Oxo acid <=> 5-Guanidino-2-oxopentanoate + D-Amino acid (R02924, EC 2.6.1.21). Catalysed by D-alanine transaminase: dat.
Indole <=> L-Tryptophan. L-Serine + Indole <=> L-Tryptophan + H2O (R00674, EC 4.2.1.20). Catalysed by tryptophan synthase alpha chain: E2C16_13715; tryptophan synthase beta chain: trpB.
Pyridoxamine phosphate <=> Pyridoxamine. ATP + Pyridoxamine <=> ADP + Pyridoxamine phosphate (R02493, EC 2.7.1.35). Catalysed by pyridoxine kinase: thiD.
D-Gluconic acid <=> 6-Phospho-D-gluconate. ATP + D-Gluconic acid <=> ADP + 6-Phospho-D-gluconate (R01737, EC 2.7.1.12). Catalysed by gluconokinase: E2C16_10315.
O-Phospho-L-serine <=> L-Cysteine. O-Phospho-L-serine + Hydrogen sulfide <=> L-Cysteine + Orthophosphate (R07274, EC 2.5.1.47). Catalysed by cysteine synthase: cysK.
Thiamine <=> 5-(2-Hydroxyethyl)-4-methylthiazole + 4-Amino-5-hydroxymethyl-2-methylpyrimidine. Thiamine + H2O <=> 4-Amino-5-hydroxymethyl-2-methylpyrimidine + 5-(2-Hydroxyethyl)-4-methylthiazole + H+ (R02133, EC 3.5.99.2). Catalysed by thiaminase (transcriptional activator TenA): tenA (E2C16_01845).
4-Amino-5-aminomethyl-2-methylpyrimidine <=> 4-Amino-5-hydroxymethyl-2-methylpyrimidine. 4-Amino-5-aminomethyl-2-methylpyrimidine + H2O <=> 4-Amino-5-hydroxymethyl-2-methylpyrimidine + Ammonia (R09993, EC 3.5.99.2). Catalysed by thiaminase (transcriptional activator TenA): tenA.
Thymine <=> Thymidine. Thymidine + Orthophosphate <=> Thymine + 2-Deoxy-D-ribose 1-phosphate (R01570, EC 2.4.2.2). Catalysed by pyrimidine-nucleoside phosphorylase: E2C16_07670.
Thymidine <=> dTMP. ATP + Thymidine <=> ADP + dTMP (R01567, EC 2.7.1.21). Catalysed by thymidine kinase: E2C16_11595.
dTTP <=> dTMP. dTTP + H2O <=> dTMP + Diphosphate (R11323, EC 3.6.1.-). Catalysed by nucleoside triphosphate pyrophosphatase: maf.
7,8-Diaminononanoate <=> 8-Amino-7-(carboxyamino)nonanoate. 7,8-Diaminononanoate + CO2 <=> 8-Amino-7-(carboxyamino)nonanoate (R12933, EC 6.3.3.3). Catalysed by dethiobiotin synthetase: bioD.
3-Hydroxypimeloyl-CoA <=> 3-Oxopimeloyl-CoA. 3-Hydroxypimeloyl-CoA + NAD+ <=> 3-Oxopimeloyl-CoA + NADH + H+ (R05305, EC 1.1.1.35). Catalysed by 3-hydroxyacyl-CoA dehydrogenase: E2C16_01160.
3-Oxopimeloyl-CoA <=> Glutaryl-CoA. 3-Oxopimeloyl-CoA + CoA <=> Glutaryl-CoA + Acetyl-CoA (R05586, EC 2.3.1.16). Catalysed by acetyl-CoA acyltransferase: E2C16_01165, E2C16_02340.
Biotin <=> Biotinyl-5'-AMP. ATP + Biotin <=> Diphosphate + Biotinyl-5'-AMP (R01074, EC 6.3.4.15). Catalysed by BirA family transcriptional regulator, biotin operon repressor / biotin---[acetyl-CoA-carboxylase] ligase: E2C16_07350.
Biotinyl-5'-AMP <=> Holo-[carboxylase]. Biotinyl-5'-AMP + Apo-[carboxylase] <=> AMP + Holo-[carboxylase] (R05145, EC 6.3.4.15). Catalysed by BirA family transcriptional regulator, biotin operon repressor / biotin---[acetyl-CoA-carboxylase] ligase: E2C16_07350.
Allantoate <=> (S)-Ureidoglycine. Allantoate + H2O <=> (S)-Ureidoglycine + Ammonia + CO2 (R02423, EC 3.5.3.9). Catalysed by allantoate deiminase: E2C16_04130, E2C16_14030.
Urea <=> HCO3-. Urea + 2 H2O <=> HCO3- + 2 Ammonia (R13420, EC 3.5.1.5). Catalysed by urease subunit alpha: ureC (E2C16_03200); urease subunit beta: E2C16_03195; urease subunit gamma: ureA (E2C16_03190).
HCO3- <=> CO2. HCO3- + H+ <=> CO2 + H2O (R10092, EC 4.2.1.1). Catalysed by carbonic anhydrase: E2C16_00370; carbonic anhydrase: E2C16_15745.
Starch <=> Dextrin. Starch <=> Dextrin + Maltose (R02112, EC 3.2.1.133). Catalysed by cyclomaltodextrinase / maltogenic alpha-amylase / neopullulanase: E2C16_09745.
Cyclomaltodextrin <=> Maltodextrin. Cyclomaltodextrin + H2O <=> Maltodextrin (R03122, EC 3.2.1.54). Catalysed by cyclomaltodextrinase / maltogenic alpha-amylase / neopullulanase: E2C16_09745.
Maltodextrin <=> Maltose. Maltodextrin + H2O <=> Maltose (R11262, EC 3.2.1.133). Catalysed by cyclomaltodextrinase / maltogenic alpha-amylase / neopullulanase: E2C16_09745.
Tetrahydrobiopterin <=> 7,8-Dihydrobiopterin. Tetrahydrobiopterin + NADP+ <=> 7,8-Dihydrobiopterin + NADPH + H+ (R11765, EC 1.5.1.3). Catalysed by dihydrofolate reductase: E2C16_05325.
Reduced FMN <=> FMN. Reduced FMN + NADP+ <=> FMN + NADPH + H+ (R05706, EC 1.5.1.38). Catalysed by FMN reductase (NADPH): nfsA (E2C16_14770).
5-Oxoproline <=> L-Glutamate. ATP + 5-Oxoproline + 2 H2O <=> ADP + Orthophosphate + L-Glutamate (R00251, EC 3.5.2.9). Catalysed by 5-oxoprolinase (ATP-hydrolysing) subunit A: E2C16_02145.
Propanoate <=> Propanoyl-CoA. ATP + Propanoate + CoA <=> AMP + Diphosphate + Propanoyl-CoA (R00925, EC 6.2.1.1). Catalysed by acetyl-CoA synthetase: acsA, E2C16_02660.
Propanoate <=> Propanoyl phosphate. ATP + Propanoate <=> ADP + Propanoyl phosphate (R01353, EC 2.7.2.1). Catalysed by acetate kinase: E2C16_02695.
D-Tagatose 6-phosphate <=> D-Tagatose 1,6-bisphosphate. D-Tagatose 6-phosphate + ATP <=> D-Tagatose 1,6-bisphosphate + ADP (R03236, EC 2.7.1.11). Catalysed by 6-phosphofructokinase 1: pfkA.
D-Tagatose 6-phosphate <=> D-Tagatose 1,6-bisphosphate. CTP + D-Tagatose 6-phosphate <=> CDP + D-Tagatose 1,6-bisphosphate (R03237, EC 2.7.1.11). Catalysed by 6-phosphofructokinase 1: pfkA.
D-Tagatose 6-phosphate <=> D-Tagatose 1,6-bisphosphate. UTP + D-Tagatose 6-phosphate <=> UDP + D-Tagatose 1,6-bisphosphate (R03238, EC 2.7.1.11). Catalysed by 6-phosphofructokinase 1: pfkA.
D-Tagatose 6-phosphate <=> D-Tagatose 1,6-bisphosphate. ITP + D-Tagatose 6-phosphate <=> IDP + D-Tagatose 1,6-bisphosphate (R03239, EC 2.7.1.11). Catalysed by 6-phosphofructokinase 1: pfkA.
myo-Inositol 4-phosphate <=> myo-Inositol. myo-Inositol 4-phosphate + H2O <=> myo-Inositol + Orthophosphate (R01186, EC 3.1.3.25). Catalysed by myo-inositol-1(or 4)-monophosphatase: E2C16_09290.
Glycerone <=> Glycerone phosphate. Phosphoenolpyruvate + Glycerone <=> Pyruvate + Glycerone phosphate (R01012, EC 2.7.1.121). Catalysed by phosphoenolpyruvate---glycerone phosphotransferase subunit DhaK: dhaK (E2C16_10795); phosphoenolpyruvate---glycerone phosphotransferase subunit DhaL: dhaL (E2C16_10790).
4-Aminobutyraldehyde <=> 4-Aminobutanoate. 4-Aminobutyraldehyde + NADP+ + H2O <=> 4-Aminobutanoate + NADPH + H+ (R01986, EC 1.2.1.3). Catalysed by aldehyde dehydrogenase (NAD+): E2C16_09500.
4-Aminobutyraldehyde <=> 4-Aminobutanoate. 4-Aminobutyraldehyde + NAD+ + H2O <=> 4-Aminobutanoate + NADH + H+ (R02549, EC 1.2.1.3). Catalysed by aldehyde dehydrogenase (NAD+): E2C16_09500.
Putrescine <=> 4-Aminobutyraldehyde. Putrescine + Pyruvate <=> 4-Aminobutyraldehyde + L-Alanine (R08714, EC 2.6.1.113). Catalysed by putrescine---pyruvate transaminase: E2C16_00685, E2C16_04170.
5-Hydroxy-N-formylkynurenine <=> 5-Hydroxykynurenine. 5-Hydroxy-N-formylkynurenine + H2O <=> 5-Hydroxykynurenine + Formate (R04911, EC 3.5.1.9). Catalysed by arylformamidase: E2C16_12590, kynB.
N-Methylhydantoin <=> N-Carbamoylsarcosine. ATP + N-Methylhydantoin + 2 H2O <=> ADP + Orthophosphate + N-Carbamoylsarcosine (R03187, EC 3.5.2.14). Catalysed by N-methylhydantoinase A: E2C16_04175; N-methylhydantoinase B: E2C16_04180.
L-Glutamate 5-semialdehyde <=> L-Glutamate. L-Glutamate 5-semialdehyde + NAD+ + H2O <=> L-Glutamate + NADH + H+ (R00245, EC 1.2.1.88). Catalysed by 1-pyrroline-5-carboxylate dehydrogenase: pruA.
3'-Phosphoadenylyl sulfate <=> Adenylyl sulfate. 3'-Phosphoadenylyl sulfate + H2O <=> Adenylyl sulfate + Orthophosphate (R00508, EC 3.1.3.7). Catalysed by bifunctional oligoribonuclease and PAP phosphatase NrnA: E2C16_02730.
Parapyruvate <=> Pyruvate. Parapyruvate <=> 2 Pyruvate (R00008, EC 4.1.3.17). Catalysed by 4-hydroxy-4-methyl-2-oxoglutarate aldolase: E2C16_12615.
Raffinose <=> Sucrose. Raffinose + H2O <=> D-Galactose + Sucrose (R01103, EC 3.2.1.22). Catalysed by alpha-galactosidase: E2C16_10410.
Melibiose <=> D-Glucose. Melibiose + H2O <=> D-Galactose + D-Glucose (R01101, EC 3.2.1.22). Catalysed by alpha-galactosidase: E2C16_10410.
D-Gal alpha 1->6D-Gal alpha 1->6D-Glucose <=> D-Galactose. D-Gal alpha 1->6D-Gal alpha 1->6D-Glucose + H2O <=> D-Galactose + Melibiose (R05549, EC 3.2.1.22). Catalysed by alpha-galactosidase: E2C16_10410.
Raffinose <=> Stachyose. Stachyose + H2O <=> Raffinose + D-Galactose (R03634, EC 3.2.1.22). Catalysed by alpha-galactosidase: E2C16_10410.
sn-Glycerol 3-phosphate <=> Glycerone phosphate. sn-Glycerol 3-phosphate + NAD+ <=> Glycerone phosphate + NADH + H+ (R00842, EC 1.1.1.94). Catalysed by glycerol-3-phosphate dehydrogenase (NAD(P)+): E2C16_07500.
sn-Glycerol 3-phosphate <=> Glycerone phosphate. sn-Glycerol 3-phosphate + NADP+ <=> Glycerone phosphate + NADPH + H+ (R00844, EC 1.1.1.94). Catalysed by glycerol-3-phosphate dehydrogenase (NAD(P)+): E2C16_07500.
sn-Glycerol 3-phosphate <=> Glycerone phosphate. sn-Glycerol 3-phosphate + FAD <=> Glycerone phosphate + FADH2 (R00848, EC 1.1.5.3). Catalysed by glycerol-3-phosphate dehydrogenase: E2C16_08240.
sn-Glycerol 3-phosphate <=> 1-Acyl-sn-glycerol 3-phosphate. Acyl phosphate + sn-Glycerol 3-phosphate <=> 1-Acyl-sn-glycerol 3-phosphate + Orthophosphate (R12241, EC 2.3.1.275). Catalysed by acyl phosphate:glycerol-3-phosphate acyltransferase: E2C16_05220, plsY (E2C16_05715).
1,2-Diacyl-sn-glycerol <=> Phosphatidate. ATP + 1,2-Diacyl-sn-glycerol <=> ADP + Phosphatidate (R02240, EC 2.7.1.107). Catalysed by diacylglycerol kinase (ATP): E2C16_00080.
Diglucosyldiacylglycerol <=> Glycerophosphoglycoglycerolipid. Phosphatidylglycerol + Diglucosyldiacylglycerol <=> 1,2-Diacyl-sn-glycerol + Glycerophosphoglycoglycerolipid (R05081, EC 2.7.8.20). Catalysed by lipoteichoic acid synthase: E2C16_06195.
alpha-Kojibiosyldiacylglycerol <=> Glycerophosphoglycoglycerolipid. Phosphatidylglycerol + alpha-Kojibiosyldiacylglycerol <=> 1,2-Diacyl-sn-glycerol + Glycerophosphoglycoglycerolipid (R10849, EC 2.7.8.20). Catalysed by lipoteichoic acid synthase: E2C16_06195.
N-Acetyl-D-glucosamine 6-phosphate <=> D-Glucosamine 6-phosphate. N-Acetyl-D-glucosamine 6-phosphate + H2O <=> D-Glucosamine 6-phosphate + Acetate (R02059, EC 3.5.1.25). Catalysed by N-acetylglucosamine-6-phosphate deacetylase: nagA (E2C16_07970).
Lactosylceramide <=> Globotriaosylceramide. H2O + Globotriaosylceramide <=> D-Galactose + Lactosylceramide (R05961, EC 3.2.1.22). Catalysed by alpha-galactosidase: E2C16_10410.
CDP-diacylglycerol <=> Phosphatidylglycerophosphate. CDP-diacylglycerol + sn-Glycerol 3-phosphate <=> CMP + Phosphatidylglycerophosphate (R01801, EC 2.7.8.5). Catalysed by CDP-diacylglycerol---glycerol-3-phosphate 3-phosphatidyltransferase: pgsA (E2C16_08295).
Cardiolipin <=> Phosphatidylglycerol. 2 Phosphatidylglycerol <=> Cardiolipin + Glycerol (R07390, EC 2.7.8.-). Catalysed by cardiolipin synthase A/B: cls (E2C16_15055).
D-Glucose 6-phosphate <=> D-Fructose 6-phosphate (R00771, EC 5.3.1.9). Catalysed by glucose-6-phosphate isomerase: E2C16_10250.
D-Ornithine <=> 5-Amino-2-oxopentanoic acid. D-Ornithine + 2-Oxo acid <=> 5-Amino-2-oxopentanoic acid + D-Amino acid (R02459, EC 2.6.1.21). Catalysed by D-alanine transaminase: dat.
Glutathione <=> Cys-Gly. Glutathione + H2O <=> Cys-Gly + L-Glutamate (R00494, EC 3.4.19.13). Catalysed by gamma-glutamyltranspeptidase / glutathione hydrolase: ggt (E2C16_03840), E2C16_11380.
Cys-Gly <=> Glycine + L-Cysteine. Cys-Gly + H2O <=> L-Cysteine + Glycine (R00899, EC 3.4.11.1). Catalysed by leucyl aminopeptidase: E2C16_01365, E2C16_01870.
Glutathione <=> (5-L-Glutamyl)-L-amino acid. Glutathione + L-Amino acid <=> Cys-Gly + (5-L-Glutamyl)-L-amino acid (R01262, EC 2.3.2.2). Catalysed by gamma-glutamyltranspeptidase / glutathione hydrolase: ggt, E2C16_11380.
R-S-Glutathione <=> R-S-Cysteinylglycine. R-S-Glutathione + H2O <=> R-S-Cysteinylglycine + L-Glutamate (R03916, EC 2.3.2.2). Catalysed by gamma-glutamyltranspeptidase / glutathione hydrolase: ggt, E2C16_11380.
R-S-Cysteinylglycine <=> S-Substituted L-cysteine. R-S-Cysteinylglycine + H2O <=> S-Substituted L-cysteine + Glycine (R04951, EC 3.4.11.1). Catalysed by leucyl aminopeptidase: E2C16_01365, E2C16_01870.
Nitroalkane <=> Nitrite. Ethylnitronate + Oxygen + Reduced FMN <=> Acetaldehyde + Nitrite + FMN + H2O (R00025, EC 1.13.12.16). Catalysed by nitronate monooxygenase: E2C16_05805, E2C16_14535.
(R)-Malate <=> Pyruvate. (R)-Malate + NAD+ <=> Pyruvate + CO2 + NADH + H+ (R00215, EC 1.1.1.83). Catalysed by tartrate dehydrogenase/decarboxylase / D-malate dehydrogenase: E2C16_10160.
4-Carboxy-4-hydroxy-2-oxoadipate <=> Oxaloacetate. 4-Carboxy-4-hydroxy-2-oxoadipate <=> Oxaloacetate + Pyruvate (R00350, EC 4.1.3.17). Catalysed by 4-hydroxy-4-methyl-2-oxoglutarate aldolase: E2C16_12615.
L-Asparagine <=> L-Aspartate. L-Asparagine + H2O <=> L-Aspartate + Ammonia (R00485, EC 3.5.1.1). Catalysed by L-asparaginase: E2C16_13915.
ITP <=> IDP. ITP + H2O <=> IDP + Orthophosphate (R00719, EC 3.6.1.73). Catalysed by inosine/xanthosine triphosphatase: E2C16_02535.
ITP <=> IMP. ITP + H2O <=> IMP + Diphosphate (R00720, EC 3.6.1.66). Catalysed by XTP/dITP diphosphohydrolase: E2C16_03165.
ITP <=> IDP. ATP + IDP <=> ADP + ITP (R00722, EC 2.7.4.6). Catalysed by nucleoside-diphosphate kinase: E2C16_07450.
D-Ribose <=> D-Ribose 5-phosphate. ATP + D-Ribose <=> ADP + D-Ribose 5-phosphate (R01051, EC 2.7.1.15). Catalysed by ribokinase: rbsK (E2C16_08015).
ADP-ribose <=> D-Ribose 5-phosphate. ADP-ribose + H2O <=> AMP + D-Ribose 5-phosphate (R01054, EC 3.6.1.13, 3.6.1.-). Catalysed by ADP-ribose diphosphatase: E2C16_07695.
Butanal <=> Butanoyl-CoA. Butanal + CoA + NAD+ <=> Butanoyl-CoA + NADH + H+ (R01172, EC 1.2.1.10). Catalysed by acetaldehyde dehydrogenase (acetylating): E2C16_15630; acetaldehyde dehydrogenase: E2C16_04455, E2C16_12285.
O-Acetyl-L-homoserine <=> L-Homocysteine. O-Acetyl-L-homoserine + Hydrogen sulfide <=> L-Homocysteine + Acetate (R01287, EC 2.5.1.49). Catalysed by O-acetylhomoserine (thiol)-lyase: E2C16_12340.
Acyl-[acyl-carrier protein] <=> trans-2,3-Dehydroacyl-[acyl-carrier protein]. Acyl-[acyl-carrier protein] + NADP+ <=> trans-2,3-Dehydroacyl-[acyl-carrier protein] + NADPH + H+ (R01404, EC 1.3.1.10, 1.3.1.104). Catalysed by enoyl-[acyl-carrier protein] reductase I: fabI; enoyl-[acyl-carrier protein] reductase III: fabL.
D-Xylose <=> D-Xylonolactone. D-Xylose + NAD+ <=> D-Xylonolactone + NADH + H+ (R01429, EC 1.1.1.121, 1.1.1.175). Catalysed by D-xylose 1-dehydrogenase (NADP+, D-xylono-1,5-lactone-forming): E2C16_10370, E2C16_10420.
D-Xylose <=> D-Xylonolactone. D-Xylose + NADP+ <=> D-Xylonolactone + NADPH + H+ (R01430, EC 1.1.1.179). Catalysed by D-xylose 1-dehydrogenase (NADP+, D-xylono-1,5-lactone-forming): E2C16_10370, E2C16_10420.
Cob(I)alamin <=> Cobamide coenzyme. ATP + Cob(I)alamin <=> Triphosphate + Cobamide coenzyme (R01492, EC 2.5.1.17). Catalysed by cob(I)alamin adenosyltransferase: E2C16_11695.
Deoxycytidine <=> dCMP. ATP + Deoxycytidine <=> ADP + dCMP (R01666, EC 2.7.1.74). Catalysed by deoxyadenosine/deoxycytidine kinase: E2C16_13285.
Butanoylphosphate <=> Butanoic acid. ATP + Butanoic acid <=> ADP + Butanoylphosphate (R01688, EC 2.7.2.7). Catalysed by butyrate kinase: E2C16_05930.
(R)-S-Lactoylglutathione <=> (R)-Lactate. (R)-S-Lactoylglutathione + H2O <=> Glutathione + (R)-Lactate (R01736, EC 3.1.2.6). Catalysed by hydroxyacylglutathione hydrolase: E2C16_06180, E2C16_15535.
2-Keto-D-gluconic acid <=> D-Gluconic acid. D-Gluconic acid + NADP+ <=> 2-Keto-D-gluconic acid + NADPH + H+ (R01739, EC 1.1.1.215). Catalysed by glyoxylate/hydroxypyruvate/2-ketogluconate reductase: E2C16_00295.
O-Acetyl-L-homoserine <=> L-Homoserine. Acetyl-CoA + L-Homoserine <=> CoA + O-Acetyl-L-homoserine (R01776, EC 2.3.1.31). Catalysed by homoserine O-acetyltransferase/O-succinyltransferase: E2C16_12335; homoserine O-succinyltransferase/O-acetyltransferase: metA.
O-Acetyl-L-homoserine <=> L-Homocysteine. O-Acetyl-L-homoserine + Thiosulfate + Thioredoxin + H+ <=> L-Homocysteine + Sulfite + Thioredoxin disulfide + Acetate (R02026). Catalysed by cystathionine gamma-synthase: E2C16_15595; O-acetylhomoserine (thiol)-lyase: E2C16_12340.
Imidazole-4-acetaldehyde <=> Imidazole-4-acetate. Imidazole-4-acetaldehyde + NAD+ + H2O <=> Imidazole-4-acetate + NADH + H+ (R04065, EC 1.2.1.3). Catalysed by aldehyde dehydrogenase (NAD+): E2C16_09500.
Nicotinamide-beta-riboside <=> Nicotinamide. Nicotinamide-beta-riboside + Orthophosphate <=> Nicotinamide + alpha-D-Ribose 1-phosphate (R02294, EC 2.4.2.1). Catalysed by purine-nucleoside phosphorylase: deoD.
Nicotinamide D-ribonucleotide <=> NAD+. ATP + Nicotinamide D-ribonucleotide <=> Diphosphate + NAD+ (R00137, EC 2.7.7.18). Catalysed by nicotinate-nucleotide adenylyltransferase: E2C16_06550.
Deoxycytidine <=> Deoxyuridine. Deoxycytidine + H2O <=> Deoxyuridine + Ammonia (R02485, EC 3.5.4.5). Catalysed by cytidine deaminase: E2C16_06375.
Deoxyuridine <=> dUMP. ATP + Deoxyuridine <=> ADP + dUMP (R02099, EC 2.7.1.21). Catalysed by thymidine kinase: E2C16_11595.
Deoxyuridine <=> Uracil. Deoxyuridine + Orthophosphate <=> Uracil + 2-Deoxy-D-ribose 1-phosphate (R02484, EC 2.4.2.2, 2.4.2.1). Catalysed by pyrimidine-nucleoside phosphorylase: E2C16_07670; purine-nucleoside phosphorylase: deoD.
beta-D-Fructose 6-phosphate <=> alpha-D-Glucose 6-phosphate. alpha-D-Glucose 6-phosphate <=> beta-D-Fructose 6-phosphate (R02740, EC 5.3.1.9). Catalysed by glucose-6-phosphate isomerase: E2C16_10250.
2-Deoxy-D-ribose 1-phosphate <=> 2-Deoxy-D-ribose 5-phosphate (R02749, EC 5.4.2.7). Catalysed by phosphopentomutase: deoB.
2-Deoxy-D-ribose 5-phosphate <=> D-Glyceraldehyde 3-phosphate. 2-Deoxy-D-ribose 5-phosphate <=> D-Glyceraldehyde 3-phosphate + Acetaldehyde (R01066, EC 4.1.2.4). Catalysed by deoxyribose-phosphate aldolase: deoC (E2C16_06430).
2-Deoxy-D-ribose 5-phosphate <=> Deoxyribose. 2-Deoxy-D-ribose 5-phosphate + ADP <=> Deoxyribose + ATP (R02750, EC 2.7.1.15). Catalysed by ribokinase: rbsK.
3-Oxoacyl-[acyl-carrier protein] <=> (3R)-3-Hydroxyacyl-[acyl-carrier protein]. (3R)-3-Hydroxyacyl-[acyl-carrier protein] + NADP+ <=> 3-Oxoacyl-[acyl-carrier protein] + NADPH + H+ (R02767, EC 1.1.1.100). Catalysed by 3-oxoacyl-[acyl-carrier protein] reductase: E2C16_03540, fabG, E2C16_08310, E2C16_10600, E2C16_10640.
(3R)-3-Hydroxyacyl-[acyl-carrier protein] <=> trans-2,3-Dehydroacyl-[acyl-carrier protein]. (3R)-3-Hydroxyacyl-[acyl-carrier protein] <=> trans-2,3-Dehydroacyl-[acyl-carrier protein] + H2O (R10208, EC 4.2.1.59). Catalysed by 3-hydroxyacyl-[acyl-carrier-protein] dehydratase: fabZ.
UDP-N-acetylmuramoyl-L-alanine <=> UDP-N-acetylmuramoyl-L-alanyl-D-glutamate. ATP + UDP-N-acetylmuramoyl-L-alanine + D-Glutamate <=> ADP + Orthophosphate + UDP-N-acetylmuramoyl-L-alanyl-D-glutamate (R02783, EC 6.3.2.9). Catalysed by UDP-N-acetylmuramoylalanine--D-glutamate ligase: E2C16_09055.
UDP-N-acetylmuramoyl-L-alanyl-D-glutamate <=> UDP-N-acetylmuramoyl-L-alanyl-gamma-D-glutamyl-L-lysine. ATP + UDP-N-acetylmuramoyl-L-alanyl-D-glutamate + L-Lysine <=> ADP + Orthophosphate + UDP-N-acetylmuramoyl-L-alanyl-gamma-D-glutamyl-L-lysine (R02786, EC 6.3.2.7). Catalysed by UDP-N-acetylmuramoyl-L-alanyl-D-glutamate-L-lysine ligase: E2C16_09495.
UDP-N-acetylmuramoyl-L-alanyl-gamma-D-glutamyl-L-lysine <=> UDPMurNAc(oyl-L-Ala-D-gamma-Glu-L-Lys-D-Ala-D-Ala). ATP + UDP-N-acetylmuramoyl-L-alanyl-gamma-D-glutamyl-L-lysine + D-Alanyl-D-alanine <=> ADP + Orthophosphate + UDPMurNAc(oyl-L-Ala-D-gamma-Glu-L-Lys-D-Ala-D-Ala) (R04573, EC 6.3.2.10). Catalysed by UDP-N-acetylmuramoyl-tripeptide--D-alanyl-D-alanine ligase: E2C16_15090.
UDPMurNAc(oyl-L-Ala-D-gamma-Glu-L-Lys-D-Ala-D-Ala) <=> MurAc(oyl-L-Ala-D-gamma-Glu-L-Lys-D-Ala-D-Ala)-diphospho-undecaprenol. UDPMurNAc(oyl-L-Ala-D-gamma-Glu-L-Lys-D-Ala-D-Ala) + di-trans,poly-cis-Undecaprenyl phosphate <=> UMP + MurAc(oyl-L-Ala-D-gamma-Glu-L-Lys-D-Ala-D-Ala)-diphospho-undecaprenol (R05629, EC 2.7.8.13). Catalysed by phospho-N-acetylmuramoyl-pentapeptide-transferase: E2C16_09060.
MurAc(oyl-L-Ala-D-gamma-Glu-L-Lys-D-Ala-D-Ala)-diphospho-undecaprenol <=> Undecaprenyl-diphospho-N-acetylmuramoyl-(N-acetylglucosamine)-L-alanyl-gamma-D-glutamyl-L-lysyl-D-alanyl-D-alanine. MurAc(oyl-L-Ala-D-gamma-Glu-L-Lys-D-Ala-D-Ala)-diphospho-undecaprenol + UDP-N-acetyl-alpha-D-glucosamine <=> Undecaprenyl-diphospho-N-acetylmuramoyl-(N-acetylglucosamine)-L-alanyl-gamma-D-glutamyl-L-lysyl-D-alanyl-D-alanine + UDP (R05662, EC 2.4.1.227). Catalysed by UDP-N-acetylglucosamine--N-acetylmuramyl-(pentapeptide) pyrophosphoryl-undecaprenol N-acetylglucosamine transferase: E2C16_05390.
XTP <=> Xanthosine 5'-phosphate. XTP + H2O <=> Xanthosine 5'-phosphate + Diphosphate (R02720, EC 3.6.1.66). Catalysed by XTP/dITP diphosphohydrolase: E2C16_03165.
Pantetheine <=> Pantetheine 4'-phosphate. ATP + Pantetheine <=> ADP + Pantetheine 4'-phosphate (R02971, EC 2.7.1.33). Catalysed by type III pantothenate kinase: E2C16_12915.
UDP-N-acetylmuramoyl-L-alanine <=> UDP-N-acetylmuramate. ATP + UDP-N-acetylmuramate + L-Alanine <=> ADP + Orthophosphate + UDP-N-acetylmuramoyl-L-alanine (R03193, EC 6.3.2.8). Catalysed by UDP-N-acetylmuramate--alanine ligase: E2C16_02560.
O-Acetyl-L-homoserine <=> L-Cystathionine. O-Acetyl-L-homoserine + L-Cysteine <=> L-Cystathionine + Acetate (R03217, EC 2.5.1.48). Catalysed by cystathionine gamma-synthase: E2C16_15595.
4-Trimethylammoniobutanal <=> 4-Trimethylammoniobutanoate. 4-Trimethylammoniobutanal + NAD+ + H2O <=> 4-Trimethylammoniobutanoate + NADH + H+ (R03283, EC 1.2.1.3). Catalysed by aldehyde dehydrogenase (NAD+): E2C16_09500.
3-Hydroxyphenylacetate <=> 3,4-Dihydroxyphenylacetate. 3-Hydroxyphenylacetate + Oxygen + NADH + H+ <=> 3,4-Dihydroxyphenylacetate + NAD+ + H2O (R03299, EC 1.14.14.9). Catalysed by 4-hydroxyphenylacetate 3-monooxygenase: E2C16_06870, E2C16_12310.
2-Carboxy-2,5-dihydro-5-oxofuran-2-acetate <=> 2-Oxo-2,3-dihydrofuran-5-acetate. 2-Carboxy-2,5-dihydro-5-oxofuran-2-acetate <=> 2-Oxo-2,3-dihydrofuran-5-acetate + CO2 (R03470, EC 4.1.1.44). Catalysed by 4-carboxymuconolactone decarboxylase: E2C16_04345.
2',3'-Cyclic AMP <=> 3'-AMP. 2',3'-Cyclic AMP + H2O <=> 3'-AMP (R03537, EC 3.1.4.16). Catalysed by 2',3'-cyclic-nucleotide 2'-phosphodiesterase: E2C16_08275.
2',3'-Cyclic UMP <=> 3'-UMP. 2',3'-Cyclic UMP + H2O <=> 3'-UMP (R03538, EC 3.1.4.16). Catalysed by 2',3'-cyclic-nucleotide 2'-phosphodiesterase: E2C16_08275.
Carbamate <=> Carbamoyl phosphate. ATP + Carbamate <=> ADP + Carbamoyl phosphate (R01395, EC 6.3.5.5). Catalysed by carbamoyl-phosphate synthase large subunit: carB; carbamoyl-phosphate synthase small subunit: E2C16_08935.
D-Allose 6-phosphate <=> D-Allulose 6-phosphate (R09030, EC 5.3.1.6). Catalysed by ribose 5-phosphate isomerase B: E2C16_10800, rpiB.
L-Selenocysteine <=> L-Alanine + Hydrogen selenide. L-Selenocysteine + Reduced acceptor <=> Hydrogen selenide + L-Alanine + Acceptor (R03599, EC 4.4.1.16). Catalysed by cysteine desulfurase / selenocysteine lyase: E2C16_01225.
Phylloquinone <=> Phylloquinol. Phylloquinone + NADH + H+ <=> Phylloquinol + NAD+ (R03816, EC 1.6.5.2). Catalysed by NAD(P)H dehydrogenase (quinone): wrbA.
Glutaminyl-tRNA <=> L-Glutamyl-tRNA(Gln). Glutaminyl-tRNA + L-Glutamate + Orthophosphate + ADP <=> L-Glutamyl-tRNA(Gln) + L-Glutamine + ATP + H2O (R03905, EC 6.3.5.7). Catalysed by aspartyl-tRNA(Asn)/glutamyl-tRNA(Gln) amidotransferase subunit A: gatA (E2C16_00070), gatA (E2C16_04205), E2C16_04255, E2C16_06670, E2C16_15480; aspartyl-tRNA(Asn)/glutamyl-tRNA(Gln) amidotransferase subunit B: gatB (E2C16_00075); aspartyl-tRNA(Asn)/glutamyl-tRNA(Gln) amidotransferase subunit C: gatC (E2C16_00065).
L-Glutamyl-tRNA(Gln) <=> L-Glutamate. ATP + L-Glutamate + tRNA(Gln) <=> AMP + Diphosphate + L-Glutamyl-tRNA(Gln) (R03651, EC 6.1.1.24). Catalysed by nondiscriminating glutamyl-tRNA synthetase: E2C16_14130.
2',3'-Cyclic CMP <=> 3'-CMP. 2',3'-Cyclic CMP + H2O <=> 3'-CMP (R03929, EC 3.1.4.16). Catalysed by 2',3'-cyclic-nucleotide 2'-phosphodiesterase: E2C16_08275.
alpha-D-Galactosyl-(1->4)-beta-D-galactosyl-(1->4)-beta-D-glucosyl-(1<->1)-ceramide <=> Lactosylceramide. alpha-D-Galactosyl-(1->4)-beta-D-galactosyl-(1->4)-beta-D-glucosyl-(1<->1)-ceramide + H2O <=> D-Galactose + Lactosylceramide (R03618, EC 3.2.1.22). Catalysed by alpha-galactosidase: E2C16_10410.
2-Methylbut-2-enoyl-CoA <=> (S)-2-Methylbutanoyl-CoA. (S)-2-Methylbutanoyl-CoA + Acceptor <=> 2-Methylbut-2-enoyl-CoA + Reduced acceptor (R03172, EC 1.3.8.1, 1.3.8.7). Catalysed by butyryl-CoA dehydrogenase: E2C16_11660; acyl-CoA dehydrogenase: E2C16_02345, E2C16_03500, E2C16_03535.
4-Hydroxyphenylethanol <=> 4-Hydroxyphenylacetaldehyde. 4-Hydroxyphenylethanol + NAD+ <=> 4-Hydroxyphenylacetaldehyde + NADH + H+ (R04304, EC 1.1.1.90). Catalysed by aryl-alcohol dehydrogenase: E2C16_10850.
5-Hydroxyindoleacetaldehyde <=> 5-Hydroxyindoleacetate. 5-Hydroxyindoleacetaldehyde + NAD+ + H2O <=> 5-Hydroxyindoleacetate + H+ + NADH (R04903, EC 1.2.1.3). Catalysed by aldehyde dehydrogenase (NAD+): E2C16_09500.
L-Selenocysteine <=> L-Selenocystathionine. O-Phosphorylhomoserine + L-Selenocysteine <=> L-Selenocystathionine + Orthophosphate (R04944, EC 2.5.1.48). Catalysed by cystathionine gamma-synthase: E2C16_15595.
L-Selenocystathionine <=> Selenohomocysteine. L-Selenocystathionine + H2O <=> Selenohomocysteine + Ammonia + Pyruvate (R04941, EC 4.4.1.13). Catalysed by cysteine-S-conjugate beta-lyase: E2C16_01440.
L-Selenomethionine <=> Methaneselenol. L-Selenomethionine + H2O <=> Methaneselenol + Ammonia + 2-Oxobutanoate (R04770, EC 4.4.1.11). Catalysed by methionine-gamma-lyase: megL.
L-Selenomethionine <=> Selenomethionyl-tRNA(Met). ATP + L-Selenomethionine + tRNA(Met) <=> AMP + Diphosphate + Selenomethionyl-tRNA(Met) (R04773, EC 6.1.1.10). Catalysed by methionyl-tRNA synthetase: metG (E2C16_13145).
L-Selenocysteine <=> L-Selenocystathionine. O-Succinyl-L-homoserine + L-Selenocysteine <=> L-Selenocystathionine + Succinate (R04946, EC 2.5.1.48). Catalysed by cystathionine gamma-synthase: E2C16_15595.
2',3'-Cyclic GMP <=> Guanosine 3'-phosphate. 2',3'-Cyclic GMP + H2O <=> Guanosine 3'-phosphate (R05135, EC 3.1.4.16). Catalysed by 2',3'-cyclic-nucleotide 2'-phosphodiesterase: E2C16_08275.
trans-3-Chloroacrylic acid <=> trans-3-Chloroallyl aldehyde. trans-3-Chloroallyl aldehyde + H2O <=> trans-3-Chloroacrylic acid + 2 H+ (R05237, EC 1.2.1.3). Catalysed by aldehyde dehydrogenase (NAD+): E2C16_09500.
cis-3-Chloroacrylic acid <=> cis-3-Chloroallyl aldehyde. cis-3-Chloroallyl aldehyde + H2O <=> cis-3-Chloroacrylic acid + 2 H+ (R05238, EC 1.2.1.3). Catalysed by aldehyde dehydrogenase (NAD+): E2C16_09500.
Chloroacetic acid <=> Chloroacetaldehyde. Chloroacetaldehyde + NAD+ + H2O <=> Chloroacetic acid + NADH + H+ (R05286, EC 1.2.1.3). Catalysed by aldehyde dehydrogenase (NAD+): E2C16_09500.
Chloroacetic acid <=> Glycolate. Chloroacetic acid + H2O <=> Glycolate + Hydrochloric acid (R05287, EC 3.8.1.2). Catalysed by 2-haloacid dehalogenase: E2C16_13965.
Adipyl-CoA <=> 5-Carboxy-2-pentenoyl-CoA. Adipyl-CoA + FAD <=> 5-Carboxy-2-pentenoyl-CoA + FADH2 (R06943, EC 1.3.99.-). Catalysed by acyl-CoA dehydrogenase: E2C16_03565.
4-Chlorocatechol <=> 5-Chloro-2-hydroxymuconic semialdehyde. 4-Chlorocatechol + Oxygen <=> 5-Chloro-2-hydroxymuconic semialdehyde (R05406, EC 1.13.11.2). Catalysed by catechol 2,3-dioxygenase: E2C16_04475; catechol 2,3-dioxygenase: E2C16_12445.
(R,R)-Tartaric acid <=> 2-Hydroxy-3-oxosuccinate. (R,R)-Tartaric acid + NAD+ <=> 2-Hydroxy-3-oxosuccinate + NADH + H+ (R06180, EC 1.1.1.93). Catalysed by tartrate dehydrogenase/decarboxylase / D-malate dehydrogenase: E2C16_10160.
(R)-Lipoate <=> Lipoyl-AMP. ATP + (R)-Lipoate <=> Diphosphate + Lipoyl-AMP (R07770, EC 6.3.1.20). Catalysed by lipoate---protein ligase: E2C16_09990.
(S)-2-Aminobutanoate <=> 2-Oxobutanoate. (S)-2-Aminobutanoate + 2-Oxoglutarate <=> 2-Oxobutanoate + L-Glutamate (R10991, EC 2.6.1.42). Catalysed by branched-chain amino acid aminotransferase: E2C16_07715.
(R)-Lipoate <=> Enzyme N6-(lipoyl)lysine. ATP + (R)-Lipoate + [Lipoyl-carrier protein]-L-lysine <=> Protein N6-(lipoyl)lysine + AMP + Diphosphate (R11143, EC 6.3.1.20). Catalysed by lipoate---protein ligase: E2C16_09990.
Acyl-[acyl-carrier protein] <=> Acyl phosphate. Acyl-[acyl-carrier protein] + Orthophosphate <=> Acyl phosphate + Acyl-carrier protein (R12240, EC 2.3.1.274). Catalysed by phosphate acyltransferase: plsX (E2C16_08795).
(R)-Lipoate <=> Lipoylprotein. ATP + (R)-Lipoate + Glycine cleavage system H <=> Lipoylprotein + AMP + Diphosphate (R12433, EC 6.3.1.20). Catalysed by lipoate---protein ligase: E2C16_09990.
Dihydrolipoate <=> Dihydrolipoyl-AMP. ATP + Dihydrolipoate <=> Dihydrolipoyl-AMP + Diphosphate (R12434). Catalysed by lipoate---protein ligase: E2C16_09990.
Acyl-[acyl-carrier protein] + Malonyl-[acyl-carrier protein] <=> 3-Oxoacyl-[acyl-carrier protein] + CO2 + Acyl-carrier protein (R02768, EC 2.3.1.179). Catalysed by 3-oxoacyl-[acyl-carrier-protein] synthase II: fabF, E2C16_10950.

Other genes on the map:
atpB (E2C16_11530): F-type H+-transporting ATPase subunit a [K02108]
E2C16_11520: ATP synthase F0 subunit B [K02109]
atpE (E2C16_11525): F-type H+-transporting ATPase subunit c [K02110]
E2C16_11510: F0F1 ATP synthase subunit alpha [K02111; EC 7.1.2.2, 7.2.2.1]
atpD (E2C16_11500): F0F1 ATP synthase subunit beta [K02112; EC 7.1.2.2, 7.2.2.1]
E2C16_11505: F0F1 ATP synthase subunit gamma [K02115]
E2C16_03465: cytochrome C [K02274; EC 7.1.1.9]
ctaD (E2C16_09230): cytochrome c oxidase subunit I [K02274; EC 7.1.1.9]
E2C16_03470: cytochrome C oxidase subunit II [K02275; EC 7.1.1.9]
E2C16_07120: hypothetical protein [K02275; EC 7.1.1.9]
coxB (E2C16_09235): cytochrome c oxidase subunit II [K02275; EC 7.1.1.9]
E2C16_09225: cytochrome (ubi)quinol oxidase subunit III [K02276; EC 7.1.1.9]
E2C16_09220: cytochrome B6 [K02277; EC 7.1.1.9]
E2C16_10070: glucosamine-6-phosphate deaminase [K02564; EC 3.5.99.6]
E2C16_01325: NAD(P)/FAD-dependent oxidoreductase [K03885; EC 1.6.5.9]
E2C16_01345: NAD(P)/FAD-dependent oxidoreductase [K03885; EC 1.6.5.9]
E2C16_07395: ubiquinol-cytochrome c reductase iron-sulfur subunit [K03886; EC 7.1.1.8]
E2C16_07390: cytochrome b6 [K03887; EC 7.1.1.8]
E2C16_07385: cytochrome C oxidase Cbb3 [K03888; EC 7.1.1.8]
E2C16_07295: PBP1A family penicillin-binding protein [K05366; EC 2.4.99.28, 3.4.16.4]
E2C16_07620: D-alanyl-D-alanine carboxypeptidase [K07258; EC 3.4.16.4]
E2C16_13325: D-alanyl-D-alanine carboxypeptidase [K07258; EC 3.4.16.4]
E2C16_13890: D-alanyl-D-alanine carboxypeptidase [K07258; EC 3.4.16.4]
dacB (E2C16_13680): D-alanyl-D-alanine carboxypeptidase/D-alanyl-D-alanine-endopeptidase [K07259; EC 3.4.16.4, 3.4.21.-]
E2C16_15050: D-alanyl-D-alanine carboxypeptidase family protein [K07260; EC 3.4.17.14]
E2C16_09070: penicillin-binding protein [K08724]
E2C16_13320: pyridoxal phosphate-dependent aminotransferase [K08969; EC 2.6.1.117]
E2C16_03375: PBP1A family penicillin-binding protein [K12555; EC 2.4.99.28, 3.4.16.4]
E2C16_04395: DoxX family protein [K16937; EC 1.8.5.2]
